sucrose degradation IV (sucrose phosphorylase) in an organism or community that the file does not name
Subsystem of Cecum.out.p_ctg.gfa.seq.fa.len.linear.fa.bin.852 (ParkinsonLab/ChickenGIT_modeling), a genome-scale metabolic model of an organism or community that the file does not name. It holds 9 reactions and 3 genes.

1. alpha-D-Glucose 1-phosphate 1,6-phosphomutase, EC 5.4.2.2, 2.7.5.1
   Glucose-1-phosphate <-> D-glucose-6-phosphate  (cytosol)
   Genes: sequence_7_168340_166811

2. D-glucose-6-phosphate aldose-ketose-isomerase, EC 5.3.1.9
   D-glucose-6-phosphate <-> D-fructose-6-phosphate  (cytosol)
   Genes: sequence_2_287094_285955 or sequence_5_150114_148786

3. beta-D-Glucose 6-phosphate ketol-isomerase, EC 5.3.1.9
   beta-D-Glucose 6-phosphate <-> D-fructose-6-phosphate  (cytosol)
   Genes: sequence_2_287094_285955 or sequence_5_150114_148786

4. alpha-D-Glucose 6-phosphate ketol-isomerase, EC 5.3.1.9
   D-glucose-6-phosphate <-> beta-D-Glucose 6-phosphate  (cytosol)
   Genes: sequence_2_287094_285955 or sequence_5_150114_148786

5. alpha-D-glucose 1,6-phosphomutase, EC 5.4.2.2, 2.7.5.1
   Glucose-1-phosphate <-> beta-D-Glucose 6-phosphate  (cytosol)
   Genes: sequence_7_168340_166811

6. D-Ribose 1,5-phosphomutase, EC 5.4.2.2, 2.7.5.1
   Ribose 1-phosphate <-> ribose-5-phosphate  (cytosol)
   Genes: sequence_7_168340_166811

7. alpha-D-Hexose 1-phosphate 1,6-phosphomutase, EC 5.4.2.2, 2.7.5.1
   alpha-D-Hexose 1-phosphate <-> alpha-D-Hexose 6-phosphate  (cytosol)
   Genes: sequence_7_168340_166811

8. D-Ribose 1,5-phosphomutase, EC 5.4.2.2, 2.7.5.1
   Ribose 1-phosphate <-> alpha-D-Ribose 5-phosphate  (cytosol)
   Genes: sequence_7_168340_166811

9. alpha-D-Glucose 6-phosphate ketol-isomerase, EC 5.3.1.9
   6-O-phosphonato-alpha-D-glucopyranose <-> 6-O-phosphonato-beta-D-fructofuranose  (cytosol)
   Genes: sequence_2_287094_285955 or sequence_5_150114_148786

Genes: sequence_2_287094_285955, sequence_5_150114_148786, sequence_7_168340_166811